AGORA 1.03 Parabacteroides sp. D13: Pyruvate metabolism
Organism: Parabacteroides sp. D13
14 reactions and 22 genes.

- butanol + Nicotinamide adenine dinucleotide <=> Butanal + proton + Nicotinamide adenine dinucleotide - reduced in the cytosol. alcohol dehydrogenase (butanol) (EC 1.1.1, 1.1.1.-), encoded by 563193.3.peg.1338.
- 2 Ferricytochrome c + (R)-lactate => 2 Ferrocytochrome C + 2 proton + pyruvate in the cytosol. D-Lactate dehydrogenase irreversible, encoded by 563193.3.peg.1790.
- (R)-lactate + Nicotinamide adenine dinucleotide <=> proton + Nicotinamide adenine dinucleotide - reduced + pyruvate in the cytosol. D-Lactate Dehydrogenase (EC 1.1.1.28), encoded by 563193.3.peg.1790.
- Coenzyme A + pyruvate => Acetyl-CoA + Formate in the cytosol. pyruvate formate lyase (EC 2.3.1.54), encoded by (563193.3.peg.1499 and 563193.3.peg.1500) or (563193.3.peg.209 and 563193.3.peg.210) or (563193.3.peg.3311 and 563193.3.peg.3312) or (563193.3.peg.3334 and 563193.3.peg.3335).
- Acetyl-CoA + Carboxybiotin-carboxyl-carrier protein => Holocarboxylase (biotin covalent bound to Lys residue of apoC) + Malonyl-CoA in the cytosol. Acetyl-CoA:carbon-dioxide ligase (ADP-forming), encoded by 563193.3.peg.1414 or 563193.3.peg.252 or 563193.3.peg.4057.
- Acetyl-CoA + carbon dioxide + Reduced ferredoxin <=> Coenzyme A + Oxidized ferredoxin + proton + pyruvate in the cytosol. Pyruvate-flavodoxin oxidoreductase (EC 1.2.7.-), encoded by 563193.3.peg.1112.
- Water + pyruvate + Ubiquinone-8 => acetate + carbon dioxide + Ubiquinol-8 in the cytosol. pyruvate oxidase, encoded by 563193.3.peg.1637.
- acetate + ATP <=> Acetyl phosphate + ADP in the cytosol. acetate kinase (EC 2.7.2.1, 2.7.2.15), encoded by 563193.3.peg.187.
- Acetyl-CoA + hydrogenphosphate <=> Acetyl phosphate + Coenzyme A in the cytosol. phosphotransacetylase (EC 2.3.1.8), encoded by 563193.3.peg.186.
- Water + (S)-lactaldehyde + Nicotinamide adenine dinucleotide => 2 proton + (S)-lactate + Nicotinamide adenine dinucleotide - reduced in the cytosol. Lactaldehyde Dehydrogenase (EC 1.2.1.22), encoded by 563193.3.peg.3078.
- (R)-lactate + Ubiquinone-8 => pyruvate + Ubiquinol-8 in the cytosol. D-lactate dehydrogenase, encoded by 563193.3.peg.1790.
- (S)-malate(2-) + Nicotinamide adenine dinucleotide phosphate => carbon dioxide + Nicotinamide adenine dinucleotide phosphate - reduced + pyruvate in the cytosol. Malic Enzyme (NADP) (EC 1.1.1.40), encoded by 563193.3.peg.1154.
- Dihydroxyacetone phosphate => methylglyoxal + hydrogenphosphate in the cytosol. Methylglyoxal Synthase (EC 4.2.3.3), encoded by 563193.3.peg.3105 or 563193.3.peg.341.
- Reduced glutathione + methylglyoxal => (R)-S-lactoylglutathionate(1-) in the cytosol. Lactoylglutathione Lyase (EC 4.4.1.5), encoded by 563193.3.peg.431.

Genes: 563193.3.peg.1414, 563193.3.peg.252, 563193.3.peg.4057, 563193.3.peg.187, 563193.3.peg.1338, 563193.3.peg.1790, 563193.3.peg.3078, 563193.3.peg.431, 563193.3.peg.1154, 563193.3.peg.3105, 563193.3.peg.341, 563193.3.peg.1499, 563193.3.peg.1500, 563193.3.peg.209, 563193.3.peg.210, 563193.3.peg.3311, 563193.3.peg.3312, 563193.3.peg.3334, 563193.3.peg.3335, 563193.3.peg.1112, 563193.3.peg.1637, 563193.3.peg.186